AGORA2 Ruminococcaceae nov ERR2221180: Vitamin B12 metabolism
Organism: Ruminococcaceae nov ERR2221180
6 reactions.

reaction | equation | compartment | EC | gene rule | PMID
CBIAT: Cobinamide adenyltransferase | ATP + Cobinamide + H+ <-> Adenosyl cobinamide + triphosphate(5-) | cytosol | 2.5.1.17 | - | -
ADOCBIK: Adenosyl cobinamide kinase | Adenosyl cobinamide + ATP -> Adenosyl cobinamide phosphate + ADP + H+ | cytosol | 2.7.1.156 | - | -
ACBIPGT: Adenosyl cobinamide phosphate guanyltransferase | Adenosyl cobinamide phosphate + GTP + H+ -> Adenosine-GDP-cobinamide + Diphosphate | cytosol | 2.7.1.156 | - | -
ADOCBLS: Adenosylcobalamin 5-phosphate synthase | Adenosine-GDP-cobinamide + N1-(alpha-D-ribosyl)-5,6-dimethylbenzimidazole -> Adenosylcobalamin + GMP + H+ | cytosol | 3.1.3.73 | - | -
CPPPGO2: Oxygen Independent coproporphyrinogen-III oxidase | 2 S-Adenosyl-L-methionine + Coproporphyrinogen III -> 2 CO2 + 2 5-Deoxyadenosine + 2 L-methionine + Protoporphyrinogen IX | cytosol | 1.3.99.22 | - | -
RZ5PP: alpha-ribazole 5-phosphate phosphatase | N1-(5-Phospho-alpha-D-ribosyl)-5,6-dimethylbenzimidazole + H2O -> phosphate + N1-(alpha-D-ribosyl)-5,6-dimethylbenzimidazole | cytosol | 3.1.3.- | - | -